# Cardiolipin Biosynthesis CL(18:1(9Z)/20:4(5Z,8Z,11Z,14Z)/16:1(9Z)/22:6(4Z,7Z,10Z,13Z,16Z,19Z)) (SMP0215578)

Organism: Homo sapiens
Category: Metabolite Pathway / Metabolic

## Description
Cardiolipin (CL) is an important component of the inner mitochondrial membrane where it constitutes about 20% of the total lipid composition. It is essential for the optimal function of numerous enzymes that are involved in mitochondrial energy metabolism (Wikipedia). Cardiolipin biosynthesis occurs mainly in the mitochondria, but there also exists an alternative synthesis route for CDP-diacylglycerol that takes place in the endoplasmic reticulum. This second route may supplement this pathway. All membrane-localized enzymes are coloured dark green in the image. First, dihydroxyacetone phosphate (or glycerone phosphate) from glycolysis is used by the cytosolic enzyme glycerol-3-phosphate dehydrogenase [NAD(+)] to synthesize sn-glycerol 3-phosphate. Second, the mitochondrial outer membrane enzyme glycerol-3-phosphate acyltransferase esterifies an acyl-group to the sn-1 position of sn-glycerol 3-phosphate to form 1-acyl-sn-glycerol 3-phosphate (lysophosphatidic acid or LPA). Third, the enzyme 1-acyl-sn-glycerol-3-phosphate acyltransferase converts LPA into phosphatidic acid (PA or 1,2-diacyl-sn-glycerol 3-phosphate) by esterifying an acyl-group to the sn-2 position of the glycerol backbone. PA is then transferred to the inner mitochondrial membrane to continue cardiolipin synthesis. Fourth, magnesium-dependent phosphatidate cytidylyltransferase catalyzes the conversion of PA into CDP-diacylglycerol. Fifth, CDP-diacylglycerol--glycerol-3-phosphate 3-phosphatidyltransferase synthesizes phosphatidylglycerophosphate (PGP). Sixth, phosphatidylglycerophosphatase and protein-tyrosine phosphatase dephosphorylates PGP to form phosphatidylglycerol (PG). Last, cardiolipin synthase catalyzes the synthesis of cardiolipin by transferring a phosphatidyl group from a second CDP-diacylglycerol to PG. It requires a divalent metal cation cofactor.

## Proteins
Glycerol-3-phosphate dehydrogenase [NAD(+)], cytoplasmic (GPD1, P21695); 1-Acyl-sn-glycerol-3-phosphate acyltransferase epsilon (AGPAT5, Q9NUQ2); Phosphatidate cytidylyltransferase 2 (CDS2, O95674); CDP-diacylglycerol--glycerol-3-phosphate 3-phosphatidyltransferase, mitochondrial (PGS1, Q32NB8); Phosphatidylglycerophosphatase and protein-tyrosine phosphatase 1 (PTPMT1, Q8WUK0); Cardiolipin synthase (CRLS1, Q9UJA2); Glycerol-3-phosphate acyltransferase

## Genes in the diagram
GPAM

## Metabolites
Arachidonyl-CoA; CDP-DG(16:1(9Z)/22:6(4Z,7Z,10Z,13Z,16Z,19Z)); CDP-DG(18:1(9Z)/20:4(5Z,8Z,11Z,14Z)); Coenzyme A; Cytidine monophosphate; Cytidine triphosphate; Dihydroxyacetone phosphate; Glycerol 3-phosphate; Hydrogen Ion; LysoPA(18:1(9Z)/0:0); NAD; NADH; Oleoyl-CoA; PA(18:1(9Z)/20:4(5Z,8Z,11Z,14Z)); PG(16:0/16:0); PGP(18:1(9Z)/20:4(5Z,8Z,11Z,14Z)); Phosphate; Pyrophosphate; Water

## Reactions among these elements
1. Dihydroxyacetone phosphate + NADH => Glycerol 3-phosphate + NAD; enzyme: Glycerol-3-phosphate dehydrogenase [NAD(+)], cytoplasmic (GPD1)
2. Oleoyl-CoA + Glycerol 3-phosphate => Coenzyme A + LysoPA(18:1(9Z)/0:0); enzyme: Glycerol-3-phosphate acyltransferase (GPAM), glycerol-3-phosphate acyltransferase
3. LysoPA(18:1(9Z)/0:0) + Arachidonyl-CoA => PA(18:1(9Z)/20:4(5Z,8Z,11Z,14Z)) + Coenzyme A; enzyme: 1-Acyl-sn-glycerol-3-phosphate acyltransferase epsilon (AGPAT5)
4. Cytidine triphosphate + PA(18:1(9Z)/20:4(5Z,8Z,11Z,14Z)) => Pyrophosphate + CDP-DG(18:1(9Z)/20:4(5Z,8Z,11Z,14Z)); enzyme: Phosphatidate cytidylyltransferase 2 (CDS2)
5. CDP-DG(18:1(9Z)/20:4(5Z,8Z,11Z,14Z)) + Glycerol 3-phosphate => PGP(18:1(9Z)/20:4(5Z,8Z,11Z,14Z)) + Cytidine monophosphate; enzyme: CDP-diacylglycerol--glycerol-3-phosphate 3-phosphatidyltransferase, mitochondrial (PGS1)

## References
PMID 16678169, PMID 21173190, PMID 22409430, PMID 16460752, PMID 24549054, PMID 7772607, PMID 14702039, PMID 17974005